AGORA2 Campylobacter jejuni subsp jejuni LMG 23211: Phenylalanine metabolism
Organism: Campylobacter jejuni subsp jejuni LMG 23211
11 reactions and 14 genes.

1. 3-deoxy-D-arabino-heptulosonate 7-phosphate synthetase (DDPA), EC 4.1.2.15
   D-Erythrose 4-phosphate + H2O + Phosphoenolpyruvate → 2-Dehydro-3-deoxy-D-arabino-heptonate 7-phosphate + phosphate  (cytosol)
   Genes: CJE96_RS00940 and unknown genes

2. 3-dehydroquinate synthase (DHQS), EC 4.2.3.4
   2-Dehydro-3-deoxy-D-arabino-heptonate 7-phosphate → 3-Dehydroquinate + phosphate  (cytosol)
   Genes: CJE96_RS02295 or WP_004316829.1

3. 3-dehydroquinate dehydratase, irreversible (DHQTi), EC 4.2.1.10
   3-Dehydroquinate → 3-Dehydroshikimate + H2O  (cytosol)
   Genes: CJE96_RS01255 or WP_002852001.1

4. shikimate dehydrogenase (SHK3Dr), EC 1.1.1.25
   3-Dehydroshikimate + H+ + NADPH ⇌ NADP+ + Shikimate  (cytosol)
   Genes: CJE96_RS02030 or WP_002895451.1

5. shikimate kinase (SHKK), EC 2.7.1.71
   ATP + Shikimate → ADP + H+ + Shikimate 5-phosphate  (cytosol)
   Genes: 889238.3.575_1.peg

6. 3-phosphoshikimate 1-carboxyvinyltransferase (PSCVT), EC 2.5.1.19
   Phosphoenolpyruvate + Shikimate 5-phosphate ⇌ 5-O-(1-Carboxyvinyl)-3-phosphoshikimate + phosphate  (cytosol)
   Genes: 889238.3.184_6.peg

7. chorismate synthase (CHORS), EC 4.2.3.5
   5-O-(1-Carboxyvinyl)-3-phosphoshikimate → chorismate + phosphate  (cytosol)
   Genes: 889238.3.788_9.peg

8. chorismate mutase (CHORM), EC 5.4.99.5
   chorismate → Prephenate  (cytosol)
   Genes: 889238.3.503_10_13.peg

9. L-arogenate:2-oxoglutarate aminotransferase (LARGNAT), EC 2.6.1.57
   L-Arogenate + Oxaloacetate ⇌ L-aspartate + Prephenate  (cytosol)
   Genes: 889238.3.1248_21.peg or 889238.3.1601_21.peg or 889238.3.504_17_20.peg or 889238.3.504_17_20.peg

10. prephenate dehydratase (PPNDH), EC 4.2.1.51
   H+ + Prephenate → CO2 + H2O + keto-phenylpyruvate  (cytosol)
   Genes: 889238.3.503_10_13.peg

11. Phenylalanine Transaminase (PHETA1), EC 2.6.1.1, 2.6.1.42, 2.6.1.5, 2.6.1.57, 2.6.1.58, 2.6.1.9
   2-Oxoglutarate + L-phenylalanine ⇌ L-glutamate + keto-phenylpyruvate  (cytosol)
   Genes: 889238.3.1248_21.peg or 889238.3.1601_21.peg or 889238.3.504_17_20.peg or 889238.3.504_17_20.peg

Genes: 889238.3.503_10_13.peg, 889238.3.788_9.peg, CJE96_RS00940, CJE96_RS02295, WP_004316829.1, CJE96_RS01255, WP_002852001.1, 889238.3.1248_21.peg, 889238.3.1601_21.peg, 889238.3.504_17_20.peg, 889238.3.184_6.peg, CJE96_RS02030, WP_002895451.1, 889238.3.575_1.peg